# Two-component system - Rhodococcus sp. M8-35
KEGG pathway rhmz02020
Organism: Rhodococcus sp. M8-35 (Prokaryotes > Bacteria > Actinomycetota > Rhodococcus)
Projected from a reference pathway through KEGG orthologs, so not all of it need apply to this organism.
Only part of this genome's gene assignments is listed here.
Class: Environmental Information Processing > Signal transduction

Two-component signal transduction systems enable bacteria to sense, respond, and adapt to changes in their environment or in their intracellular state. Each two-component system consists of a sensor protein-histidine kinase (HK) and a response regulator (RR). In the prototypical two-component pathway, the sensor HK phosphorylates its own conserved His residue in response to a signal(s) in the environment. Subsequently, the phosphoryl group of HK is transferred onto a specific Asp residue on the RR. The activated RR can then effect changes in cellular physiology, often by regulating gene expression. Two-component pathways thus often enable cells to sense and respond to stimuli by inducing changes in transcription.

Interactions and regulation (reference wiring, genes placed by orthology)
- Key: -> activation, -| inhibition, => induced expression, =| repressed expression, --- binding, -+- dissociation, ..> indirect effect, -/- lost interaction, ... state change.
- mtrB -> mtrA (phosphorylation)

Genes
- narI (QWU03_02130): nitrate reductase gamma subunit [K00374; EC 1.7.5.1, 1.7.99.-]
- mtrB (QWU03_07570): two-component system, OmpR family, sensor histidine kinase MtrB [K07654; EC 2.7.13.3]
- mtrA (QWU03_07575): two-component system, OmpR family, response regulator MtrA [K07670]
